One subsystem of EMBL GEMs Peptoniphilus duerdenii ATCC BAA 1640, a genome-scale metabolic model of Peptoniphilus duerdenii ATCC BAA 1640: 10 reactions and 8 genes.
The model file names no subsystems; reactions are grouped by the subsystem or pathway that their identifiers have in BiGG, VMH, KEGG or MetaCyc, so a group may be only a fragment of its pathway.

reaction | equation | compartment | EC | gene rule | PMID
Murein L,D-endopeptidase (murein5px3p) (periplasm) | H2O + Two disacharide linked murein units, pentapeptide corsslinked tripeptide (A2pm->A2pm) (middle of chain) -> Two linked disacharide pentapeptide and tripeptide murein units (uncrosslinked, middle of chain) | periplasm | - | WP_008902628.1 | -
Murein lytic transglycosylase (murein4p3p) (periplasm) | Two linked disacharide tetrapeptide and tripeptide murein units (uncrosslinked, middle of chain) -> N-Acetyl-D-glucosamine(anhydrous)N-Acetylmuramyl-tripeptide + N-Acetyl-D-glucosamine(anhydrous)N-Acetylmuramyl-tetrapeptide | periplasm | - | - | -
N-Acetyl-D-glucosamine(anhydrous)N-Acetylmuramyl-tripeptide amidase (periplasm) | N-Acetyl-D-glucosamine(anhydrous)N-Acetylmuramyl-tripeptide + H2O -> L-alanine-D-glutamate-meso-2,6-diaminoheptanedioate + N-Acetyl-D-glucosamine(anhydrous)N-Acetylmuramic acid | periplasm | - | - | -
Tripeptide (LalaDgluMdap) transport via ABC system (periplasm) | ATP [cytosol] + H2O [cytosol] + L-alanine-D-glutamate-meso-2,6-diaminoheptanedioate [periplasm] -> L-alanine-D-glutamate-meso-2,6-diaminoheptanedioate [cytosol] + ADP [cytosol] + H+ [cytosol] + Phosphate [cytosol] | several | - | - | -
L-alanyl-gamma-D-glutamyl-meso-diaminopimelate hydrolase | L-alanine-D-glutamate-meso-2,6-diaminoheptanedioate + H2O -> Meso-2,6-Diaminoheptanedioate + L-alanine-D-glutamate | cytosol | - | - | -
L-alanyl-gamma-glutamate epimerase | L-alanine-D-glutamate <-> L-alanine-L-glutamate | cytosol | 5.1.1.20 | - | -
L-alanyl-gamma-L-glutamate peptidase | L-alanine-L-glutamate + H2O -> L-Alanine + L-Glutamate | cytosol | 3.4.13.18 | WP_008901766.1 | -
N-Acetyl-D-glucosamine(anhydrous)N-Acetylmuramyl-tetrapeptide amidase (periplasm) | N-Acetyl-D-glucosamine(anhydrous)N-Acetylmuramyl-tetrapeptide + H2O -> L-alanine-D-glutamate-meso-2,6-diaminoheptanedioate-D-alanine + N-Acetyl-D-glucosamine(anhydrous)N-Acetylmuramic acid | periplasm | - | - | -
Tetrapeptide (LalaDgluMdapDala) transport via ABC system (periplasm) | ATP [cytosol] + H2O [cytosol] + L-alanine-D-glutamate-meso-2,6-diaminoheptanedioate-D-alanine [periplasm] -> L-alanine-D-glutamate-meso-2,6-diaminoheptanedioate-D-alanine [cytosol] + ADP [cytosol] + H+ [cytosol] + Phosphate [cytosol] | several | - | (WP_008901160.1 and WP_008901811.1 and WP_008902601.1 and WP_008902602.1 and WP_008902605.1) or (WP_008901160.1 and WP_008902601.1 and WP_008902602.1 and WP_008902603.1 and WP_008902605.1) | -
Tetrapeptide L,D-carboxypeptidase | L-alanine-D-glutamate-meso-2,6-diaminoheptanedioate-D-alanine + H2O -> L-alanine-D-glutamate-meso-2,6-diaminoheptanedioate + D-Alanine | cytosol | - | - | -

Genes: WP_008901160.1, WP_008901811.1, WP_008902601.1, WP_008902602.1, WP_008902605.1, WP_008902603.1, WP_008901766.1, WP_008902628.1

Subsystem: Murein Recycling